Stanieria-Cyanosphaera (paromita98/RECONSTRUCTION-OF-GENOME-SCALE-METABOLIC-MODEL): uracil degradation I (reductive)
Organism: Stanieria cyanosphaera
5 reactions and 1 gene.

- H2O + 2 H+ + 3-Ureidopropanoate -> CO2 + NH3 + beta-Alanine in the cytosol. N-Carbamoyl-beta-alanine amidohydrolase (EC 3.5.1.6), encoded by NC_019748_1_1678311_1679120.
- H2O + 2 H+ + 3-Ureidoisobutyrate -> CO2 + NH3 + 3-Aminoisobutanoate in the cytosol. 3-Ureidoisobutyrate amidohydrolase (EC 3.5.1.6), encoded by NC_019748_1_1678311_1679120.
- H2O + 2 H+ + 2-Fluoro-3-ureidopropionic acid -> CO2 + NH3 + alpha-Fluoro-beta-alanine in the cytosol. alpha-fluoro-beta-ureidopropionic acid amidohydrolase (EC 3.5.1.6), encoded by NC_019748_1_1678311_1679120.
- H2O + 2 H+ + 3-Ureidoisobutyrate -> CO2 + NH3 + D-3-Amino-isobutanoate in the cytosol. 3-Ureidoisobutyrate amidohydrolase (EC 3.5.1.6), encoded by NC_019748_1_1678311_1679120.
- H2O + 2 H+ + 3-Ureidoisobutyrate -> CO2 + NH3 + L-3-Amino-isobutyrate in the cytosol. 3-Ureidoisobutyrate amidohydrolase (EC 3.5.1.6), encoded by NC_019748_1_1678311_1679120.